De Novo Triacylglycerol Biosynthesis TG(20:1(11Z)/20:3(8Z,11Z,14Z)/22:5(7Z,10Z,13Z,16Z,19Z)) (SMP0076389, PW077405)

Organism: Bos taurus
Category: Metabolite Pathway / Metabolic
Propagated by homology from SMP0034481

Summary
A triglyceride (TG, triacylglycerol, TAG, or triacylglyceride) is an ester derived from glycerol and three fatty acids. Triglycerides are the main constituents of body fat in humans and other animals, as well as vegetable fat. They are also present in the blood to enable the bidirectional transference of adipose fat and blood glucose from the liver, and are a major component of human skin oils (Wikipedia). De novo biosynthesis of triglycerides is also known as the phosphatidic acid pathway, and it is mainly associated with the liver and adipose tissue. All membrane-localized enzymes are coloured dark green in the image. First, dihydroxyacetone phosphate (or glycerone phosphate) from glycolysis is used by the cytosolic enzyme glycerol-3-phosphate dehydrogenase [NAD(+)] to synthesize sn-glycerol 3-phosphate. Second, the mitochondrial outer membrane enzyme glycerol-3-phosphate acyltransferase esterifies an acyl-group to the sn-1 position of sn-glycerol 3-phosphate to form 1-acyl-sn-glycerol 3-phosphate (lysophosphatidic acid or LPA). The next three steps are localized to the endoplasmic reticulum membrane. The enzyme 1-acyl-sn-glycerol-3-phosphate acyltransferase converts LPA into phosphatidic acid (1,2-diacyl-sn-glycerol 3-phosphate) by esterifying an acyl-group to the sn-2 position of the glycerol backbone. Next, magnesium-dependent phosphatidate phosphatase catalyzes the conversion of phosphatidic acid into diacylglycerol. Last, the enzyme diacylglycerol O-acyltransferase synthesizes triacylglycerol from diacylglycerol and a fatty acyl-CoA.

Steps
1. NADH + Dihydroxyacetone phosphate + Hydrogen Ion => NAD + Glycerol 3-phosphate; catalyst: Glycerol-3-phosphate dehydrogenase [NAD(+)], cytoplasmic (GPD1)
2. Gondoyl-CoA + Glycerol 3-phosphate => Coenzyme A + LPA(20:1(11Z)/0:0); catalyst: Dihydroxyacetone phosphate acyltransferase (GNPAT)
3. Transport: LPA(20:1(11Z)/0:0) [Mitochondrial Outer Membrane] => LPA(20:1(11Z)/0:0) [Endoplasmic Reticulum Membrane]
4. LPA(20:1(11Z)/0:0) + Dihomo-gamma-Linolenoyl-CoA => Coenzyme A + PA(20:1(11Z)/20:3(8Z,11Z,14Z)); catalyst: 1-acyl-sn-glycerol-3-phosphate acyltransferase alpha (AGPAT1)
5. Water + PA(20:1(11Z)/20:3(8Z,11Z,14Z)) => DG(20:1(11Z)/20:3(8Z,11Z,14Z)/0:0) + Phosphate; catalyst: Lipin 1 (LPIN1)
6. Clupanodonoyl-CoA + DG(20:1(11Z)/20:3(8Z,11Z,14Z)/0:0) => Coenzyme A + TG(20:1(11Z)/20:3(8Z,11Z,14Z)/22:5(7Z,10Z,13Z,16Z,19Z)); catalyst: Diacylglycerol O-acyltransferase 1 (DGAT1)

Linked pathways
Glycolysis via Dihydroxyacetone phosphate

Proteins
Glycerol-3-phosphate dehydrogenase [NAD(+)], cytoplasmic (GPD1, Q5EA88); Dihydroxyacetone phosphate acyltransferase (GNPAT, A4IF87); Lipin 1 (LPIN1, E1BPE8); Diacylglycerol O-acyltransferase 1 (DGAT1, Q8MK44); 1-acyl-sn-glycerol-3-phosphate acyltransferase alpha (AGPAT1, Q95JH2)

Metabolites
Clupanodonoyl-CoA; Coenzyme A; DG(20:1(11Z)/20:3(8Z,11Z,14Z)/0:0); Dihomo-gamma-Linolenoyl-CoA; Dihydroxyacetone phosphate; Glycerol 3-phosphate; Gondoyl-CoA; Hydrogen Ion; LPA(20:1(11Z)/0:0); NAD; NADH; PA(20:1(11Z)/20:3(8Z,11Z,14Z)); Phosphate; TG(20:1(11Z)/20:3(8Z,11Z,14Z)/22:5(7Z,10Z,13Z,16Z,19Z)); Water

References
PMID 8944226, PMID 16305752, PMID 11860120, PMID 19393038, PMID 11827942, PMID 12077321